# C5-Branched dibasic acid metabolism - Pseudomonas putida HB3267
KEGG pathway ppuh00660
Organism: Pseudomonas putida HB3267 (Prokaryotes > Bacteria > other Gammaproteobacteria > Pseudomonas)
Projected from a reference pathway through KEGG orthologs, so not all of it need apply to this organism.
Class: Metabolism > Carbohydrate metabolism

## Isoleucine biosynthesis, pyruvate => 2-oxobutanoate (module M00535, partly present)
(1) Pyruvate => (R)-2-Methylmalate. Reaction R07399. No gene is listed for this step.
(2) (R)-2-Methylmalate <=> 2-Methylmaleate. (R)-2-Methylmalate <=> 2-Methylmaleate + H2O (R03896, EC 4.2.1.35). Catalysed by 3-isopropylmalate/(R)-2-methylmalate dehydratase large subunit: B479_07610; 3-isopropylmalate/(R)-2-methylmalate dehydratase small subunit: leuD (B479_07615).
(3) 2-Methylmaleate <=> D-erythro-3-Methylmalate. 2-Methylmaleate + H2O <=> D-erythro-3-Methylmalate (R03898, EC 4.2.1.35). Catalysed by 3-isopropylmalate/(R)-2-methylmalate dehydratase large subunit: B479_07610; 3-isopropylmalate/(R)-2-methylmalate dehydratase small subunit: leuD.
(4) D-erythro-3-Methylmalate <=> 2-Oxobutanoate. 2-Oxobutanoate + CO2 + NADH + H+ <=> D-erythro-3-Methylmalate + NAD+ (R00994, EC 1.1.1.85). Catalysed by 3-isopropylmalate dehydrogenase: B479_07625.

## Further reactions
- Pyruvate => (S)-2-Acetolactate. (S)-2-Acetolactate + CO2 <=> 2 Pyruvate (R00226, EC 2.2.1.6). Catalysed by acetolactate synthase I/II/III large subunit: B479_22735, B479_25845, B479_12795, B479_21415, B479_20555; acetolactate synthase I/III small subunit: ilvH (B479_22730).
- Itaconate <=> Itaconyl-CoA. ATP + Itaconate + CoA <=> ADP + Orthophosphate + Itaconyl-CoA (R02404, EC 6.2.1.5). Catalysed by succinyl-CoA synthetase alpha subunit: B479_17845; succinyl-CoA synthetase beta subunit: sucC (B479_17850).
